GintestinalisAssemblageADH (maureencarey/paradigm): tRNA charging
Organism: an organism or community that the file does not name
20 reactions and 21 genes.
The model file names no subsystems; reactions are grouped by the subsystem or pathway that their identifiers have in BiGG, VMH, KEGG or MetaCyc, so a group may be only a fragment of its pathway.

reaction | equation | compartment | EC | gene rule | PMID
ALATRS: Alanyl-tRNA synthetase | L-Alanine + ATP + TRNA(Ala) => L-Alanyl-tRNA(Ala) + AMP + Diphosphate | cytosol | 6.1.1.7 | DHA2_96460-t26_1-p1 | -
ARGTRS: Arginyl-tRNA synthetase | L-Arginine + ATP + TRNA(Arg) => AMP + L-Arginyl-tRNA(Arg) + Diphosphate | cytosol | 6.1.1.19 | DHA2_10521-t26_1-p1 | -
ASPTRS: Aspartyl-tRNA synthetase | L-Aspartate + ATP + TRNA(Asp) => AMP + L-Aspartyl-tRNA(Asp) + Diphosphate | cytosol | 6.1.1.23, 6.1.1.12 | DHA2_10870-t26_1-p1 | -
LYSTRS: Lysyl-tRNA synthetase | ATP + L-Lysine + TRNA(Lys) => AMP + L-Lysine-tRNA (Lys) + Diphosphate | cytosol | 6.1.1.6 | DHA2_10870-t26_1-p1 or DHA2_16766-t26_1-p1 | -
VALTRS: Valyl-tRNA synthetase | ATP + TRNA(Val) + L-Valine => AMP + Diphosphate + L-Valyl-tRNA(Val) | cytosol | 6.1.1.9 | DHA2_35428-t26_1-p1 | -
PHETRS: Phenylalanyl-tRNA synthetase | ATP + L-Phenylalanine + TRNA(Phe) => AMP + L-Phenylalanyl-tRNA(Phe) + Diphosphate | cytosol | 6.1.1.20 | (DHA2_12162-t26_1-p1 and DHA2_16760-t26_1-p1) or DHA2_12162-t26_1-p1 or DHA2_16760-t26_1-p1 | -
CYSTRS: Cysteinyl-tRNA synthetase | ATP + L-Cysteine + TRNA(Cys) => AMP + L-Cysteinyl-tRNA(Cys) + Diphosphate | cytosol | 6.1.1.15, 6.1.1.16 | DHA2_5867-t26_1-p1 | -
LEUTRS: Leucyl-tRNA synthetase | ATP + L-Leucine + TRNA(Leu) => AMP + L-Leucyl-tRNA(Leu) + Diphosphate | cytosol | 6.1.1.4 | DHA2_8621-t26_1-p1 | -
METTRS: Methionyl-tRNA synthetase | ATP + L-Methionine + TRNA(Met) => AMP + L-Methionyl-tRNA (Met) + Diphosphate | cytosol | 6.1.1.10 | DHA2_22204-t26_1-p1 | -
THRTRS: Threonyl-tRNA synthetase | ATP + L-Threonine + TRNA(Thr) => AMP + Diphosphate + L-Threonyl-tRNA(Thr) | cytosol | 6.1.1.3 | DHA2_13998-t26_1-p1 or DHA2_15983-t26_1-p1 | -
TRPTRS: Tryptophanyl-tRNA synthetase | ATP + TRNA(Trp) + L-Tryptophan => AMP + Diphosphate + L-Tryptophanyl-tRNA(Trp) | cytosol | 6.1.1.2 | DHA2_3032-t26_1-p1 | -
ASNTRS: Asparaginyl-tRNA synthetase | L-Asparagine + ATP + TRNA Asn C10H17O10PR2 => AMP + L-Asparaginyl-tRNA(Asn) + Diphosphate | cytosol | 6.1.1.22 | DHA2_10870-t26_1-p1 or DHA2_14375-t26_1-p1 | -
GLNTRS: Glutaminyl-tRNA synthetase | ATP + L-Glutamine + TRNA(Gln) => AMP + L-Glutaminyl-tRNA(Gln) + Diphosphate | cytosol | 6.1.1.18 | DHA2_86681-t26_1-p1 or DHA2_9348-t26_1-p1 | -
GLYTRS: Glycyl-tRNA synthetase | ATP + Glycine + TRNA(Gly) => AMP + Glycyl-tRNA(Gly) + Diphosphate | cytosol | 6.1.1.14 | DHA2_9011-t26_1-p1 | -
HISTRS: Histidyl-tRNA synthetase | ATP + L-Histidine + TRNA(His) => AMP + L-Histidyl-tRNA(His) + Diphosphate | cytosol | 6.1.1.21 | DHA2_152367-t26_1-p1 | -
ILETRS: Isoleucyl-tRNA synthetase | ATP + L-Isoleucine + TRNA(Ile) => AMP + L-Isoleucyl-tRNA(Ile) + Diphosphate | cytosol | 6.1.1.5 | DHA2_104173-t26_1-p1 | -
PROTRS: Prolyl-tRNA synthetase | ATP + L-Proline + TRNA(Pro) => AMP + Diphosphate + L-Prolyl-tRNA(Pro) | cytosol | 6.1.1.15 | DHA2_15983-t26_1-p1 | -
SERTRS: Seryl-tRNA synthetase | ATP + L-Serine + TRNA(Ser) => AMP + Diphosphate + L-Seryl-tRNA(Ser) | cytosol | 6.1.1.11 | DHA2_101501-t26_1-p1 | -
TYRTRS: Tyrosyl-tRNA synthetase | ATP + TRNA(Tyr) + L-Tyrosine => AMP + Diphosphate + L-Tyrosyl-tRNA(Tyr) | cytosol | 6.1.1.1 | DHA2_16612-t26_1-p1 or DHA2_3032-t26_1-p1 | -
SERTRS2: Seryl-tRNA synthetase (selenocystein) | ATP + L-Serine + TRNA(SeCys) => AMP + Diphosphate + L-Seryl-tRNA(Sec) | cytosol | 6.1.1.11 | - | -